mko_bigg_model (xinlia/BuildGEM): Glyoxylate and dicarboxylate metabolism
Organism: Methylomonas koyamae
4 reactions.
The model file names no subsystems; reactions are grouped by the subsystem or pathway that their identifiers have in BiGG, VMH, KEGG or MetaCyc, so a group may be only a fragment of its pathway.

- Glycolate C2H3O3 + O2 → Glyoxylate + Hydrogen peroxide in the cytosol. Glycolate oxidase (EC 1.1.3.15), no gene assigned. Rhea 25311, 25312; KEGG R00475; MetaNetX MNXR100338.
- Glyoxylate + L-Serine → Glycine + Hydroxypyruvate in the cytosol. Serine-glyoxilate aminotransferase (EC 2.6.1.45), no gene assigned. Rhea 19125, 19126; KEGG R00588; MetaNetX MNXR104361.
- Hydroxypyruvate → 2-Hydroxy-3-oxopropanoate in the cytosol. Hydroxypyruvate isomerase (EC 5.3.1.22), no gene assigned. Rhea 11952, 11953; KEGG R01394; MetaNetX MNXR100692.
- 4 Hydroxy 2 oxoglutarate C5H4O6 → Glyoxylate + Pyruvate in the cytosol. 2-dehydro-3-deoxy-phosphogluconate aldolase (EC 4.1.3.16, 4.1.3.42), no gene assigned. Rhea 18169, 18170; KEGG R00470; MetaNetX MNXR97219.